Generic genome-scale metabolic model of Homo sapiens (saracardoso/Metabolic_Models): Vitamin D metabolism
Organism: Homo sapiens
28 reactions and 10 genes.

1. HMR_2117, EC 1.14.13.-
   H+ + NADPH + O2 + vitamin D3 -> calcidiol + H2O + NADP+  (mitochondria)
   Genes: CYP2E1 or CYP27A1
   Evidence: PMID 7937829

2. HMR_2130, EC 1.14.13.-
   23s,25-dihydroxyvitamin D3 + H2O + NADP+ <-> calcidiol + H+ + NADPH + O2  (mitochondria)
   Genes: COQ6 or CYP2E1 or CYP4V2
   Evidence: PMID 11012668

3. HMR_2138, EC 1.14.13.126
   calcidiol + H+ + NADPH + O2 -> (24R)-24,25-dihydroxycalciol + H2O + NADP+  (mitochondria)
   Genes: CYP24A1
   Evidence: PMID 12466393, 12485911

4. HMR_2140, EC 1.14.13.126
   (24R)-24,25-dihydroxycalciol + H+ + NADH + O2 -> calcitetrol + H2O + NAD+  (mitochondria)
   Genes: CYP24A1

5. HMR_2143, EC 1.14.13.-
   calcitetrol + H+ + NADPH + O2 -> 24-oxo-1alpha,25-dihydroxyvitamin D3 + 2 H2O + NADP+  (mitochondria)
   Genes: COQ6 or CYP2E1 or CYP4V2

6. HMR_2145, EC 1.14.13.-
   24-oxo-1alpha,25-dihydroxyvitamin D3 + H+ + NADPH + O2 -> 24-oxo-1alpha,23,25-trihydroxyvitamin D3 + H2O + NADP+  (mitochondria)
   Genes: COQ6 or CYP2E1 or CYP4V2
   Evidence: PMID 11012668

7. HMR_8006
   (24R)-24,25-dihydroxycalciol + H+ + NADPH + O2 -> calcitetrol + H2O + NADP+  (mitochondria)

8. RE1309 (RE1309M), EC 3.4.24.16
   (24R)-24,25-dihydroxycalciol + H+ + NADH + O2 -> 23S,25,26-trihydroxyvitamin D3 + H2O + NAD+  (mitochondria)
   Genes: CYP24A1
   Evidence: PMID 11012668

9. HMR_2134, EC 1.14.13.-
   23S,25,26-trihydroxyvitamin D3 + O2 -> 25-hydroxyvitamin D3-26,23-lactol + H2O2  (mitochondria)
   Genes: COQ6 or CYP2E1 or CYP4V2
   Evidence: PMID 11012668

10. HMR_2136, EC 1.14.13.-
   25-hydroxyvitamin D3-26,23-lactol + O2 -> 25-hydroxyvitamin D3-26,23-lactone + H2O2  (mitochondria)
   Genes: COQ6 or CYP2E1 or CYP4V2
   Evidence: PMID 11012668

11. HMR_8008
   calcidiol + H+ + NADPH + O2 -> calcitriol + H2O + NADP+  (mitochondria)
   Genes: LRP2 and CUBN and CYP27B1 and GC

12. HMR_2132, EC 1.14.13.-
   23s,25-dihydroxyvitamin D3 + H+ + NADH + O2 -> 23S,25,26-trihydroxyvitamin D3 + H2O + NAD+  (mitochondria)
   Genes: COQ6 or CYP2E1 or CYP4V2
   Evidence: PMID 11012668

13. HMR_7996, EC 1.14.13.15
   H+ + NADPH + O2 + vitamin D2 -> 25-hydroxyvitamin D2 + H2O + NADP+  (mitochondria)
   Genes: CYP27A1

14. HMR_7999, EC 1.14.13.126
   25-hydroxyvitamin D2 + H+ + NADPH + O2 -> 24R,25-dihyoxyvitamin D2 + H2O + NADP+  (mitochondria)
   Genes: CYP24A1

15. HMR_8004
   25-hydroxyvitamin D2 + H+ + NADPH + O2 -> 1-alpha,25-dihydroxyvitamin D2 + H2O + NADP+  (mitochondria)
   Genes: LRP2 and CUBN and CYP27B1 and GC

16. HMR_8011
   previtamin D3 <-> provitamin D3  (cytosol)

17. HMR 2114 (HMR_2114)
   provitamin D3 -> vitamin D3  (cytosol)

18. HMR_2115, EC 1.14.13.159
   H+ + NADPH + O2 + vitamin D3 -> calcidiol + H2O + NADP+  (cytosol)
   Genes: CYP2R1
   Evidence: PMID 15465040, 7937829

19. HMR_2118, EC 1.14.13.13
   calcidiol + H+ + NADPH + O2 -> calcitriol + H2O + NADP+  (cytosol)
   Genes: LRP2 and CUBN and CYP27B1 and GC
   Evidence: PMID 11856765, 12855575

20. HMR_2129, EC 1.14.13.-
   calcidiol + H+ + NADPH + O2 -> 23s,25-dihydroxyvitamin D3 + H2O + NADP+  (cytosol)
   Genes: COQ6 or CYP2E1 or CYP4V2
   Evidence: PMID 11012668

21. HMR_2131, EC 1.14.13.-
   23s,25-dihydroxyvitamin D3 + H+ + NADH + O2 -> 23S,25,26-trihydroxyvitamin D3 + H2O + NAD+  (cytosol)
   Genes: COQ6 or CYP2E1 or CYP4V2
   Evidence: PMID 11012668

22. HMR_2133, EC 1.14.13.-
   23S,25,26-trihydroxyvitamin D3 + O2 -> 25-hydroxyvitamin D3-26,23-lactol + H2O2  (cytosol)
   Genes: COQ6 or CYP2E1 or CYP4V2
   Evidence: PMID 11012668

23. HMR_2135, EC 1.14.13.-
   25-hydroxyvitamin D3-26,23-lactol + O2 -> 25-hydroxyvitamin D3-26,23-lactone + H2O2  (cytosol)
   Genes: COQ6 or CYP2E1 or CYP4V2
   Evidence: PMID 11012668

24. HMR_2137, EC 1.14.13.126
   calcidiol + H+ + NADPH + O2 -> (24R)-24,25-dihydroxycalciol + H2O + NADP+  (cytosol)
   Genes: CYP24A1
   Evidence: PMID 12466393, 12485911

25. HMR_2139, EC 1.14.13.126
   (24R)-24,25-dihydroxycalciol + H+ + NADH + O2 -> calcitetrol + H2O + NAD+  (cytosol)
   Genes: CYP24A1

26. HMR_2142, EC 1.14.13.-
   calcitetrol + H+ + NADPH + O2 -> 24-oxo-1alpha,25-dihydroxyvitamin D3 + 2 H2O + NADP+  (cytosol)
   Genes: COQ6 or CYP2E1 or CYP4V2

27. HMR_2144, EC 1.14.13.-
   24-oxo-1alpha,25-dihydroxyvitamin D3 + H+ + NADPH + O2 -> 24-oxo-1alpha,23,25-trihydroxyvitamin D3 + H2O + NADP+  (cytosol)
   Genes: COQ6 or CYP2E1 or CYP4V2
   Evidence: PMID 11012668

28. HMR_8014
   previtamin D3 <-> vitamin D3  (cytosol)